L-phenylalanine degradation III in Roseicyclus elongatus
Subsystem of Roseibacterium-elongatum (paromita98/RECONSTRUCTION-OF-GENOME-SCALE-METABOLIC-MODEL), a genome-scale metabolic model of Roseicyclus elongatus. It holds 24 reactions and 5 genes.

1. L-Tryptophan:2-oxoglutarate aminotransferase, EC 2.6.1.1, 2.6.1.57, 2.6.1.27
   2-Oxoglutarate + L-Tryptophan <=> L-Glutamate + Indolepyruvate  (cytosol)
   Genes: NZ_CP004372_1_1245888_1247066

2. L-Phenylalanine:2-oxoglutarate aminotransferase, EC 2.6.1.1, 2.6.1.57, 2.6.1.27
   2-Oxoglutarate + L-Phenylalanine <=> L-Glutamate + Phenylpyruvate  (cytosol)
   Genes: NZ_CP004372_1_1245888_1247066

3. 5-Hydroxy-L-tryptophan:2-oxoglutarate aminotransferase, EC 2.6.1.1, 2.6.1.57, 2.6.1.27
   2-Oxoglutarate + 5-Hydroxy-L-tryptophan <=> L-Glutamate + 5-Hydroxyindolepyruvate  (cytosol)
   Genes: NZ_CP004372_1_1245888_1247066

4. L-phenylalanine:pyruvate aminotransferase, EC 2.6.1.58
   Pyruvate + L-Phenylalanine <=> L-Alanine + Phenylpyruvate  (cytosol)

5. L-tyrosine:pyruvate aminotransferase, EC 2.6.1.58
   Pyruvate + L-Tyrosine <=> L-Alanine + p-hydroxyphenylpyruvate  (cytosol)

6. phenylpyruvate carboxy-lyase (phenylacetaldehyde-forming), EC 4.1.1.43
   H+ + Phenylpyruvate => CO2 + alpha-Tolualdehyde  (cytosol)
   Genes: NZ_CP004372_1_2116023_2115061 or NZ_CP004372_1_2373350_2372376 or NZ_CP004372_1_3539728_3538763

7. Phenylethylalcohol:NAD+ oxidoreductase, EC 1.1.1.1
   NAD + 2-phenylethanol <=> H+ + NADH + alpha-Tolualdehyde  (cytosol)

8. 3-(indol-3-yl)pyruvate carboxy-lyase [(2-indol-3-yl)acetaldehyde-forming], EC 4.1.1.43
   H+ + Indolepyruvate => CO2 + Indoleacetaldehyde  (cytosol)
   Genes: NZ_CP004372_1_2116023_2115061 or NZ_CP004372_1_2373350_2372376 or NZ_CP004372_1_3539728_3538763

9. Ethanol:NAD+ oxidoreductase, EC 1.1.1.1
   NAD + Ethanol <=> H+ + NADH + Acetaldehyde  (cytosol)

10. Glycerol:NAD+ oxidoreductase, EC 1.1.1.1
   NAD + Glycerol <=> H+ + NADH + D-Glyceraldehyde  (cytosol)

11. Retinol:NAD+ oxidoreductase, EC 1.1.1.105
   NAD + Retinol <=> H+ + NADH + Retinal  (cytosol)
   Genes: NZ_CP004372_1_1499462_1498662

12. Propane-1,3-diol:NAD+ 1-oxidoreductase, EC 1.1.1.1
   H+ + NADH + Propanal <=> NAD + Optal  (cytosol)

13. 4-Hydroxyphenylethanol:NAD+ oxidoreductase, EC 1.1.1.1
   NAD + Tyrosol <=> H+ + NADH + 4-Hydroxyphenylacetaldehyde  (cytosol)

14. rxn03282, EC 1.1.1.1
   NAD + 5beta-Cholestane-3alpha,7alpha,26-triol <=> H+ + NADH + 3alpha,7alpha-Dihydroxy-5beta-cholestan-26-al  (cytosol)

15. 3,4-Dihydroxyphenylethyleneglycol:NAD+ oxidoreductase, EC 1.1.1.1
   NAD + 3,4-Dihydroxyphenylethyleneglycol <=> H+ + NADH + 3,4-Dihydroxymandelaldehyde  (cytosol)

16. 3-Methylbutanol:NAD(P) oxidoreductase, EC 1.1.1.1
   NAD + Isoamyl alcohol <=> H+ + NADH + 3-Methylbutanal  (cytosol)

17. 1-hydroxymethylnaphthalene:NAD+ oxidoreductase, EC 1.1.1.1
   NAD + 1-Naphthalenemethanol <=> H+ + NADH + 1-Naphthaldehyde  (cytosol)

18. (2-naphthyl)methanol:NAD+ oxidoreductase, EC 1.1.1.1
   NAD + (2-Naphthyl)methanol <=> H+ + NADH + 2-Naphthaldehyde  (cytosol)

19. Trichloroethanol:NAD+ oxidoreductase, EC 1.1.1.1
   H+ + NADH + Chloral hydrate => H2O + NAD + Trichloroethanol  (cytosol)

20. alcophosphamide:NAD+ oxidoreductase, EC 1.1.1.1
   H+ + NADH + Aldophosphamide <=> NAD + Alcophosphamide  (cytosol)

21. 2-phenyl-1,3-propanediol monocarbamate:NAD+ oxidoreductase, EC 1.1.1.1
   NAD + 2-Phenyl-1,3-propanediol monocarbamate <=> H+ + NADH + 3-Carbamoyl-2-phenylpropionaldehyde  (cytosol)

22. 4-hydroxy-5-phenyltetrahydro-1,3-oxazin-2-one:NAD+ oxidoreductase, EC 1.1.1.1
   NAD + 4-Hydroxy-5-phenyltetrahydro-1,3-oxazin-2-one <=> H+ + NADH + 5-Phenyl-1,3-oxazinane-2,4-dione  (cytosol)

23. trans-3-Chloro-2-propene-1-ol:NAD+ oxidoreductase, EC 1.1.1.1
   NAD + trans-3-Chloro-2-propene-1-ol <=> H+ + NADH + 3-Chloroallyl aldehyde  (cytosol)

24. cis-3-Chloro-2-propene-1-ol:NAD+ oxidoreductase, EC 1.1.1.1
   NAD + cis-3-Chloro-2-propene-1-ol <=> H+ + NADH + cis-3-Chloroallyl aldehyde  (cytosol)

Genes: NZ_CP004372_1_1245888_1247066, NZ_CP004372_1_2116023_2115061, NZ_CP004372_1_2373350_2372376, NZ_CP004372_1_3539728_3538763, NZ_CP004372_1_1499462_1498662